E. coli iJR904 (bioasp/meneco-pp): Anaplerotic Reactions
Organism: an organism or community that the file does not name
4 reactions.
The model file names no subsystems; reactions are grouped by the subsystem or pathway that their identifiers have in BiGG, VMH, KEGG or MetaCyc, so a group may be only a fragment of its pathway.

- H2O + Diphosphate => H+ + 2 Phosphate in the cytosol. Inorganic diphosphatase (EC 3.6.1.1), no gene assigned.
- H2O + Inorganic triphosphate => H+ + Diphosphate + Phosphate in the cytosol. Inorganic triphosphatase (EC 3.6.1.25), no gene assigned.
- CO2 + H2O + Phosphoenolpyruvate => H+ + Phosphate + Oxaloacetate in the cytosol. Phosphoenolpyruvate carboxylase (EC 4.1.1.31), no gene assigned.
- ATP C10H12N5O13P3 + Oxaloacetate => CO2 + ADP C10H12N5O10P2 + Phosphoenolpyruvate in the cytosol. Phosphoenolpyruvate carboxykinase (EC 4.1.1.49), no gene assigned.